Organism: Homo sapiens
Category: Metabolic

## Summary
A triglyceride (TG, triacylglycerol, TAG, or triacylglyceride) is an ester derived from glycerol and three fatty acids. Triglycerides are the main constituents of body fat in humans and other animals, as well as vegetable fat. They are also present in the blood to enable the bidirectional transference of adipose fat and blood glucose from the liver, and are a major component of human skin oils. (Wikipedia) De novo biosynthesis of triglycerides is also known as the phosphatidic acid pathway, and it is mainly associated with the liver and adipose tissue. All membrane-localized enzymes are coloured dark green in the image. First, dihydroxyacetone phosphate (or glycerone phosphate) from glycolysis is used by the cytosolic enzyme glycerol-3-phosphate dehydrogenase [NAD(+)] to synthesize sn-glycerol 3-phosphate. Second, the mitochondrial outer membrane enzyme glycerol-3-phosphate acyltransferase esterifies an acyl-group to the sn-1 position of sn-glycerol 3-phosphate to form 1-acyl-sn-glycerol 3-phosphate (lysophosphatidic acid or LPA). The next three steps are localized to the endoplasmic reticulum membrane. The enzyme 1-acyl-sn-glycerol-3-phosphate acyltransferase converts LPA into phosphatidic acid (1,2-diacyl-sn-glycerol 3-phosphate) by esterifying an acyl-group to the sn-2 position of the glycerol backbone. Next, magnesium-dependent phosphatidate phosphatase catalyzes the conversion of phosphatidic acid into diacylglycerol. Last, the enzyme diacylglycerol O-acyltransferase synthesizes triacylglycerol from diacylglycerol and a fatty acyl-CoA.

## Reactions and transport
1. NADH + Dihydroxyacetone phosphate + Hydrogen Ion => NAD + Glycerol 3-phosphate; catalyst: Glycerol-3-phosphate dehydrogenase [NAD(+)], cytoplasmic (GPD1)
2. Docosanoyl-CoA + Glycerol 3-phosphate => Coenzyme A + LPA(22:0/0:0); catalyst: Glycerol-3-phosphate acyltransferase 1, mitochondrial (GPAM)
3. Eicosadienoyl-CoA + LPA(22:0/0:0) => Coenzyme A + PA(22:0/20:2(11Z,14Z)); catalyst: 1-acyl-sn-glycerol-3-phosphate acyltransferase alpha (AGPAT1)
4. Water + PA(22:0/20:2(11Z,14Z)) => DG(22:0/20:2(11Z,14Z)/0:0) + Phosphate; catalyst: Phosphatidate phosphatase LPIN1 (LPIN1)
5. DG(22:0/20:2(11Z,14Z)/0:0) + Meadoyl-CoA => Coenzyme A + TG(22:0/20:2(11Z,14Z)/20:3(5Z,8Z,11Z)); catalyst: Diacylglycerol O-acyltransferase 1 (DGAT1)

## Linked pathways
Glycolysis via Dihydroxyacetone phosphate

## Proteins
Glycerol-3-phosphate acyltransferase 1, mitochondrial (GPAM, Q9HCL2); Glycerol-3-phosphate dehydrogenase [NAD(+)], cytoplasmic (GPD1, P21695); 1-acyl-sn-glycerol-3-phosphate acyltransferase alpha (AGPAT1, Q99943); Diacylglycerol O-acyltransferase 1 (DGAT1, O75907); Phosphatidate phosphatase LPIN1 (LPIN1, Q14693)

## Metabolites
Coenzyme A; DG(22:0/20:2(11Z,14Z)/0:0); Dihydroxyacetone phosphate; Docosanoyl-CoA; Eicosadienoyl-CoA; Glycerol 3-phosphate; Hydrogen Ion; LPA(22:0/0:0); Meadoyl-CoA; NAD; NADH; PA(22:0/20:2(11Z,14Z)); Phosphate; TG(22:0/20:2(11Z,14Z)/20:3(5Z,8Z,11Z)); Water

## References
PMID 18238778, PMID 21873652, PMID 16214399, PMID 8944226, PMID 24549054, PMID 7772607, PMID 14702039, PMID 17974005

Pathway: De Novo Triacylglycerol Biosynthesis TG(22:0/20:2(11Z,14Z)/20:3(5Z,8Z,11Z)) (SMP0036219, PW037121)